One subsystem of Gut microbiome atlas model msp_0349, a genome-scale metabolic model of Bacteroides sp. An19 & An51A & An269 & An279 & CAG:702 (metagenomic species pangenome msp_0349): 14 reactions.
The model file names no subsystems; reactions are grouped by the subsystem or pathway that their identifiers have in BiGG, VMH, KEGG or MetaCyc, so a group may be only a fragment of its pathway.

1. Hexosaminidase, EC 3.2.1.52
   H2O + Chitobiose => 2 N-Acetyl-D-glucosamine  (cytosol)

2. N-Acetylneuraminate pyruvate-lyase (pyruvate-phosphorylating), EC 2.5.1.56, 4.1.3.19
   H2O + Phosphoenolpyruvate + N-Acetyl-D-mannosamine => Phosphate + H+ + Neu5Ac  (cytosol)

3. ATP:D-glucosamine phosphotransferase, EC 2.7.1.1, 2.7.1.8
   ATP + GLUM => ADP + D-Glucosamine phosphate  (cytosol)

4. D-Glucosamine-6-phosphate ketol-isomerase(deaminating), EC 3.5.99.6
   H2O + D-Glucosamine phosphate <=> NH3 + D-fructose-6-phosphate  (cytosol)

5. D-Glucosamine 1-phosphate 1,6-phosphomutase, EC 5.4.2.10, 5.4.2.2
   D-Glucosamine1-phosphate <=> D-Glucosamine phosphate  (cytosol)

6. N-Acetyl-D-glucosamine 6-phosphate 2-epimerase, EC 5.1.3.9
   N-Acetyl-D-glucosamine 6-phosphate <=> N-Acetylmannosamine 6-phosphate  (cytosol)

7. N-Acetylneuraminate 9-phosphate pyruvate-lyase, EC 2.5.1.56, 2.5.1.57
   H2O + Phosphoenolpyruvate + N-Acetylmannosamine 6-phosphate => Phosphate + H+ + N-Acetylneuraminate 9-phosphate  (cytosol)

8. Acetyl-CoA:D-glucosamine-1-phosphate N-acetyltransferase, EC 2.3.1.157, 2.3.1.4
   Acetyl-CoA + D-Glucosamine1-phosphate => CoA + H+ + N-Acetyl-D-glucosamine1-phosphate  (cytosol)

9. UTP:N-acetyl-alpha-D-glucosamine-1-phosphate uridylyltransferase, EC 2.7.7.23
   UTP + N-Acetyl-D-glucosamine1-phosphate <=> PPi + UDP-N-acetylglucosamine  (cytosol)

10. Phosphoenolpyruvate:UDP-N-acetyl-D-glucosamine, EC 2.5.1.7
   UDP-N-acetylglucosamine + Phosphoenolpyruvate <=> Phosphate + H+ + UDP-N-acetylglucosamine enolpyruvate  (cytosol)

11. UDP-N-acetylmuramate:NADP+ oxidoreductase, EC 1.1.1.158
   NADH + H+ + UDP-N-acetylglucosamine enolpyruvate => NAD + UDP-MurNAc  (cytosol)

12. UDP-N-acetylmuramate:NADP+ oxidoreductase, EC 1.1.1.158
   NADPH + H+ + UDP-N-acetylglucosamine enolpyruvate => NADP + UDP-MurNAc  (cytosol)

13. rxn07476, EC 2.7.8.-
   Undecaprenylphosphate + UDP-L-Ara4FN <=> UDP + Undecaprenyl phosphate alpha-L-Ara4FN  (cytosol)

14. Protein-N(pai)-phosphohistidine:sugar N(pai)-phosphotransferase, EC 2.7.1.69
   N-Acetylmuramate + Protein N-pros-phosphohistidine <=> Protein histidine + MurNAc 6-phosphate  (cytosol)

Subsystem: Amino sugar and nucleotide sugar metabolism